Alistipes onderdonkii DSM 19147 (Venkateshwaran-32/microbiome_butyrate_production_research-): Pyrimidine synthesis
Organism: Alistipes onderdonkii WAL 8169 = DSM 19147
25 reactions and 16 genes.

reaction | equation | compartment | EC | gene rule | PMID
Carbamoyl-Phosphate Synthase (Glutamine-Hydrolysing) | 2 ATP + L-glutamine + Water + Bicarbonate => 2 ADP + Carbamoyl phosphate + L-glutamate(1-) + 2 proton + hydrogenphosphate | cytoplasm | 6.3.5.5 | 1120974.3.peg.2408 or 1120974.3.peg.2409 | -
aspartate carbamoyltransferase | L-aspartate(1-) + Carbamoyl phosphate => N-Carbamoyl-L-aspartate + proton + hydrogenphosphate | cytoplasm | 2.1.3.2 | 1120974.3.peg.2416 | -
Dihydroorotase | (S)-dihydroorotate + Water <=> N-Carbamoyl-L-aspartate + proton | cytoplasm | 3.5.2.3 | 1120974.3.peg.2407 | -
CTP Synthase (Glutamine) | ATP + L-glutamine + Water + UTP => ADP + CTP + L-glutamate(1-) + 2 proton + hydrogenphosphate | cytoplasm | 6.3.4.2 | 1120974.3.peg.3289 | -
dihydoorotic acid dehydrogenase (quinone8) | (S)-dihydroorotate + Ubiquinone-8 => Orotate + Ubiquinol-8 | cytoplasm | 1.3.5.2 | 1120974.3.peg.2410 or 1120974.3.peg.2411 | -
Orotidine-5-phosphate pyrophosphate phosphoribosyltransferase | Orotate + 5-Phospho-alpha-D-ribose 1-diphosphate => Orotidine 5-phosphate + Diphosphate | cytoplasm | 2.4.2.10 | 1120974.3.peg.2415 | -
Orotidine-5-Phosphate Decarboxylase | proton + Orotidine 5-phosphate => carbon dioxide + UMP | cytoplasm | 4.1.1.23 | 1120974.3.peg.2412 | -
dihydroorotic acid (menaquinone-8) | (S)-dihydroorotate + Menaquinone 8 => Menaquinol 8 + Orotate | cytoplasm | 1.3.5.2 | 1120974.3.peg.2410 or 1120974.3.peg.2411 | -
Fumarate dependent DHORD | (S)-dihydroorotate + Fumarate => Orotate + Succinate | cytoplasm | 1.3.98.1 | 1120974.3.peg.1153 | -
thymidine kinase GTPThymidine | GTP + Thymidine => dTMP + GDP + proton | cytoplasm | 2.7.1.21 | - | -
Uridine Kinase (ATP:Uridine) | ATP + Uridine => ADP + proton + UMP | cytoplasm | 2.7.1.213, 2.7.1.48 | g.29550.CDS.1827 or g.29550.CDS.1416 | -
cytidine kinase (dCTP:Cytidine) | Cytidine + dCTP => CMP + dCDP + proton | cytoplasm | 2.7.1.48 | g.29550.CDS.1827 | -
cytidine kinase (dUTP:Cytidine) | Cytidine + dUTP => CMP + dUDP + proton | cytoplasm | 2.7.1.48 | g.29550.CDS.1827 | -
cytidine kinase (dATP:Cytidine) | Cytidine + dATP => CMP + dADP + proton | cytoplasm | 2.7.1.48 | g.29550.CDS.1827 | -
cytidine kinase (dGTP:Cytidine) | Cytidine + dGTP => CMP + dGDP + proton | cytoplasm | 2.7.1.48 | g.29550.CDS.1827 | -
cytidine kinase (dTTP:Cytidine) | Cytidine + dTTP => CMP + dTDP + proton | cytoplasm | 2.7.1.48 | g.29550.CDS.1827 | -
uridine kinase (GTP:Uridine) | GTP + Uridine => GDP + proton + UMP | cytoplasm | 2.7.1.48 | g.29550.CDS.1827 or g.29550.CDS.1416 | -
Urik3 | ITP(3-) + Uridine => proton + IDP(3-) + UMP | cytoplasm | 2.7.1.48 | g.29550.CDS.1827 or g.29550.CDS.1416 | -
uridine kinase (UTP:Uridine) | Uridine + UTP => proton + UDP + UMP | cytoplasm | 2.7.1.48 | g.29550.CDS.1827 | -
uridine kinase (dCTP:Uridine) | dCTP + Uridine => dCDP + proton + UMP | cytoplasm | 2.7.1.48 | g.29550.CDS.1827 | -
uridine kinase (dUTP:Uridine) | dUTP + Uridine => dUDP + proton + UMP | cytoplasm | 2.7.1.48 | g.29550.CDS.1827 | -
uridine kinase (dATP:Uridine) | dATP + Uridine => dADP + proton + UMP | cytoplasm | 2.7.1.48 | g.29550.CDS.1827 | -
uridine kinase (dGTP:Uridine) | dGTP + Uridine => dGDP + proton + UMP | cytoplasm | 2.7.1.48 | g.29550.CDS.1827 | -
uridine kinase (dTTP:Uridine) | dTTP + Uridine => dTDP + proton + UMP | cytoplasm | 2.7.1.48 | g.29550.CDS.1827 | -
yUMP synthetase | alpha-D-Ribose 5-phosphate + uracil <=> Water + Pseudouridine 5-phosphate | cytoplasm | 4.2.1.70 | (g.29550.CDS.1134 and g.29550.CDS.1611) or unknown genes and g.29550.CDS.391 and g.29550.CDS.95) | -

Genes: 1120974.3.peg.2416, 1120974.3.peg.2408, 1120974.3.peg.2409, 1120974.3.peg.3289, 1120974.3.peg.2410, 1120974.3.peg.2411, 1120974.3.peg.1153, 1120974.3.peg.2407, 1120974.3.peg.2412, 1120974.3.peg.2415, g.29550.CDS.1827, g.29550.CDS.1416, g.29550.CDS.1134, g.29550.CDS.1611, g.29550.CDS.391, g.29550.CDS.95